KBase model GCF_000062885.1: Propanoate metabolism
Organism: Saccharopolyspora erythraea NRRL 2338
6 reactions and 8 genes.
The model file names no subsystems; reactions are grouped by the subsystem or pathway that their identifiers have in BiGG, VMH, KEGG or MetaCyc, so a group may be only a fragment of its pathway.

reaction | equation | compartment | EC | gene rule | PMID
2-Methyl-3-oxopropanoate:NAD+ oxidoreductase (CoA-propanoylating) | NAD + CoA + 3-Oxo-2-methylpropanoate <-> NADH + CO2 + Propionyl-CoA | cytosol | 1.2.1.27 | (SACE_RS25025 and SACE_RS22660) or SACE_RS07130 | -
Propanoate:CoA ligase (ADP-forming) | ATP + CoA + Propionate <-> ADP + Phosphate + Propionyl-CoA | cytosol | 6.2.1.13 | acs [SACE_RS01650] and acs [SACE_RS22945] and acsA [SACE_RS11755] and SACE_RS18920 and acs [SACE_RS11590] | -
ATP:propanoate adenylyltransferase | PPi + Propionyladenylate -> ATP + Propionate | cytosol | 6.2.1.1, 6.2.1.17 | acs [SACE_RS01650] and acs [SACE_RS22945] and acsA [SACE_RS11755] and SACE_RS18920 and acs [SACE_RS11590] | -
ATP:propanoate phosphotransferase | ATP + Propionate <-> ADP + Propionyl phosphate | cytosol | 2.7.2.1, 2.7.2.15 | SACE_RS09415 | -
Propionyladenylate:CoA propionyltransferase | CoA + Propionyladenylate -> AMP + H+ + Propionyl-CoA | cytosol | 6.2.1.1, 6.2.1.17 | acs [SACE_RS01650] and acs [SACE_RS22945] and acsA [SACE_RS11755] and SACE_RS18920 and acs [SACE_RS11590] | -
(2S,3R)-3-Hydroxybutane-1,2,3-tricarboxylate hydro-lyase | Methylisocitrate <-> H2O + cis-2-Methylaconitate | cytosol | 4.2.1.99 | acnA [SACE_RS18470] | -

Genes: SACE_RS25025, SACE_RS22660, SACE_RS07130, acs, acsA, SACE_RS18920, SACE_RS09415, acnA